Alternate Carbon source in an organism or community that the file does not name
Subsystem of SRR9220375.asm1 (Gibbons-Lab/2021_microbiome_course_data), a genome-scale metabolic model of an organism or community that the file does not name. It holds 3 reactions and 5 genes.
The model file names no subsystems; reactions are grouped by the subsystem or pathway that their identifiers have in BiGG, VMH, KEGG or MetaCyc, so a group may be only a fragment of its pathway.

1. D Galactosamine transport via PEPPyr  periplasm (GALAMPTSpp)
   D Galactosamine C6H13NO5 [periplasm] + Phosphoenolpyruvate [cytosol] => D Galactosamine 6 phosphate C6H14NO8P [cytosol] + Pyruvate [cytosol]
   Genes: k141_972_141 and k141_972_146 and k141_972_147

2. N Acetyl D Galactosamine 6 phosphate isomerase (GALAM6PISO), EC 5.3.1.-
   D Galactosamine 6 phosphate C6H14NO8P + H2O => Ammonium + D-Tagatose 6-phosphate  (cytosol)
   Genes: k141_972_148

3. Raffinose hydrolase (RAFHpp), EC 3.2.1.26
   H2O + Raffinose => D-Fructose + Melibiose  (periplasm)
   Genes: k141_695_202

Genes: k141_972_148, k141_972_141, k141_972_146, k141_972_147, k141_695_202